Organism: Brucella melitensis
Category: Metabolite Pathway / Metabolic
Propagated by homology from SMP0653518

Description:
The metabolism of 1-Acyl-sn-glycero-3-phosphoethanolamine compounds represents a tightly coordinated sequence of biosynthetic and degradative processes that connect lipid metabolism with central carbon pathways such as glycolysis. The pathway typically begins with the formation of glycerol 3-phosphate, generated through the NADPH-dependent reduction of dihydroxyacetone phosphate (DHAP) by glycerol-3-phosphate dehydrogenase, linking the lipid pathway to glycolytic intermediates. This glycerol 3-phosphate then serves as a foundational scaffold for phospholipid biosynthesis. In the first acylation step, glycerol-3-phosphate acyltransferase transfers an acyl group from a corresponding acyl-CoA (such as lauroyl-, myristoyl-, or palmitoyl-CoA) to the sn-1 position, producing a lysophosphatidic acid (LysoPA) species. A second acyl chain, typically unsaturated, is added at the sn-2 position by 1-acylglycerol-3-phosphate O-acyltransferase, forming a fully acylated phosphatidic acid (PA). This PA is then activated by CDP-diglyceride synthetase using cytidine triphosphate (CTP) to yield CDP-diacylglycerol (CDP-DG), a key intermediate in the biosynthesis of phospholipids. Through the action of phosphatidylserine synthase, L-serine is incorporated to form phosphatidylserine (PS), which is subsequently decarboxylated by phosphatidylserine decarboxylase to produce phosphatidylethanolamine (PE). This PE can then undergo N-acylation of its ethanolamine headgroup, catalyzed by phospholipase A1, which transfers an additional acyl group (often saturated) from an acyl-CoA to form 1-Acyl-sn-glycero-3-phosphoethanolamine (N-acyl-PE). At this point, the N-acyl-PE molecule may function as a membrane-associated signaling or structural lipid. However, it can also be routed back into central metabolism. Glycerophosphoryl diester phosphodiesterase hydrolyzes the compound to yield 1-acyl-sn-glycerol 3-phosphate, ethanolamine, and a proton. The liberated ethanolamine is further catabolized by ethanolamine ammonia-lyase, which converts it into acetaldehyde and ammonia. Acetaldehyde is then oxidized by acetaldehyde dehydrogenase in the presence of NAD⁺ and Coenzyme A to form acetyl-CoA, a core metabolic intermediate that feeds directly into the TCA cycle or glycolysis via the acetyl-CoA.

Pathway: 2-Acyl-sn-glycero-3-phosphoethanolamine (N-C16:0) metabolism (SMP0682969)